One subsystem of Generated by Sylvain (bioasp/meneco), a genome-scale metabolic model of an organism or community that the file does not name: 16 reactions.
The model file names no subsystems; reactions are grouped by the subsystem or pathway that their identifiers have in BiGG, VMH, KEGG or MetaCyc, so a group may be only a fragment of its pathway.

- L-Homoserine + ATP => O-Phospho-L-homoserine + H+ + ADP in the cytosol. homoserine kinase (EC 2.7.1.39), no gene assigned.
- O-Phospho-L-homoserine + H2O => Phosphate + L-Threonine in the cytosol. threonine synthase (EC 4.2.3.1), no gene assigned.
- L-Aspartate + ATP <=> 4-Phospho-L-aspartate + ADP in the cytosol. aspartate kinase (EC 2.7.2.4), no gene assigned.
- Phosphate + L-Aspartate 4-semialdehyde + NADP+ <=> 4-Phospho-L-aspartate + H+ + NADPH in the cytosol. aspartate-semialdehyde dehydrogenase (EC 1.2.1.11), no gene assigned.
- NADP+ + L-Allo-threonine <=> H+ + NADPH + L-2-Amino-3-oxobutanoate in the cytosol. L-allo-threonine dehydrogenase (EC 1.1.1.381), no gene assigned.
- H+ + L-2-Amino-3-oxobutanoate => Aminoacetone + CO2 in the cytosol. L-2-amino-3-oxobutanoate decarboxylation (spontaneous) (EC 1.1.1.381), no gene assigned.
- N-Succinyl-LL-2,6-diaminoheptanedioate + H2O => Succinate + LL-2,6-Diaminoheptanedioate in the cytosol. succinyl-diaminopimelate desuccinylase (EC 3.5.1.18), no gene assigned.
- LL-2,6-Diaminoheptanedioate <=> meso-2,6-Diaminoheptanedioate in the cytosol. diaminopimelate epimerase (EC 5.1.1.7), no gene assigned.
- meso-2,6-Diaminoheptanedioate + H+ => CO2 + L-Lysine in the cytosol. diaminopimelate decarboxylase (EC 4.1.1.20), no gene assigned.
- H+ + L-Lysine => CO2 + 1,5-Diaminopentane in the cytosol. lysine decarboxylase (EC 4.1.1.18), no gene assigned.
- H2O + L-Threonine O-3-phosphate => L-Threonine + Phosphate in the periplasm. phospho-L-threonine phosphatase (periplasmic) (EC 3.1.3), no gene assigned.
- N-Succinyl-LL-2,6-diaminoheptanedioate + 2-Oxoglutarate <=> L-Glutamate + N-Succinyl-2-L-amino-6-oxoheptanedioate in the cytosol. succinyldiaminopimelate transaminase (EC 2.6.1.17), no gene assigned.
- L-Homoserine + NADP+ <=> L-Aspartate 4-semialdehyde + H+ + NADPH in the cytosol. homoserine dehydrogenase (NADPH) (EC 1.1.1.3), no gene assigned.
- L-Aspartate 4-semialdehyde + Pyruvate => H+ + 2 H2O + 2,3-Dihydrodipicolinate in the cytosol. dihydrodipicolinate synthase, no gene assigned.
- H+ + 2,3-Dihydrodipicolinate + NADPH => NADP+ + 2,3,4,5-Tetrahydrodipicolinate in the cytosol. dihydrodipicolinate reductase (NADPH) (EC 1.3.1.26), no gene assigned.
- Succinyl-CoA + 2,3,4,5-Tetrahydrodipicolinate + H2O => N-Succinyl-2-L-amino-6-oxoheptanedioate + CoA in the cytosol. tetrahydrodipicolinate succinylase (EC 2.3.1.117), no gene assigned.

Subsystem: Threonine and Lysine Metabolism